Pathway: Metabolic pathways - Clostridioides difficile R20291 (part 4 of 6)
KEGG pathway cdl01100
Organism: Clostridioides difficile R20291 (Prokaryotes > Bacteria > Clostridia > Clostridioides)
Derived from the reference map by orthology, which does not show that the pathway is active here.

Glycogen degradation, glycogen => glucose-6P (module M00855, partly present)
1) Starch <=> D-Glucose 1-phosphate. Starch + Orthophosphate <=> Amylose + D-Glucose 1-phosphate (R02111, EC 2.4.1.1). Catalysed by glycogen phosphorylase: glgP (CDR20291_0815).
2) D-Glucose 1-phosphate <=> D-Glucose 6-phosphate (R08639, EC 5.4.2.2). Catalysed by phosphoglucomutase: pgm1 (CDR20291_1474), pgm2 (CDR20291_2668).

GDP-Man biosynthesis, Fru-6P => GDP-Man (module M01000, partly present)
1) D-Fructose 6-phosphate <=> D-Mannose 6-phosphate. D-Mannose 6-phosphate <=> D-Fructose 6-phosphate (R00772, EC 5.3.1.8). Catalysed by mannose-6-phosphate isomerase: pmi (CDR20291_2384).
2) D-Mannose 6-phosphate <=> D-Mannose 1-phosphate. Reaction R01818. No gene is listed for this step.
3) D-Mannose 1-phosphate <=> GDP-mannose. GTP + D-Mannose 1-phosphate <=> Diphosphate + GDP-mannose (R00885, EC 2.7.7.13). Catalysed by mannose-1-phosphate guanylyltransferase: manC (CDR20291_2667).

Further reactions
* Hexanoyl-CoA <=> trans-Hex-2-enoyl-CoA. Hexanoyl-CoA + FAD <=> trans-Hex-2-enoyl-CoA + FADH2 (R04751, EC 1.3.8.1). Catalysed by butyryl-CoA dehydrogenase: bcd2 (CDR20291_0910).
* 3-Oxohexanoyl-CoA <=> Butanoyl-CoA + Acetyl-CoA. Acetyl-CoA + Butanoyl-CoA <=> CoA + 3-Oxohexanoyl-CoA (R01177, EC 2.3.1.9). Catalysed by acetyl-CoA C-acetyltransferase: thlA1, thlA2, CDR20291_2805.
* Butanoyl-CoA <=> Crotonoyl-CoA. Butanoyl-CoA + FAD <=> FADH2 + Crotonoyl-CoA (R01175, EC 1.3.8.1). Catalysed by butyryl-CoA dehydrogenase: bcd2.
* Crotonoyl-CoA <=> (S)-3-Hydroxybutanoyl-CoA. (S)-3-Hydroxybutanoyl-CoA <=> Crotonoyl-CoA + H2O (R03026, EC 4.2.1.150). Catalysed by short-chain-enoyl-CoA hydratase: crt1 (CDR20291_0731), crt2 (CDR20291_0913).
* Propenoyl-CoA <=> Propanoyl-CoA. Propanoyl-CoA + NADP+ <=> Propenoyl-CoA + NADPH + H+ (R00919, EC 1.3.1.-). Catalysed by acrylyl-CoA reductase (NADPH): CDR20291_2734.
* Succinyl-CoA <=> Succinate semialdehyde. Succinyl-CoA + NADPH + H+ <=> Succinate semialdehyde + NADP+ + CoA (R09280, EC 1.2.1.76). Catalysed by succinate-semialdehyde dehydrogenase: sucD (CDR20291_2231).
* 4-Hydroxybutyryl-CoA <=> Crotonoyl-CoA. 4-Hydroxybutyryl-CoA <=> Crotonoyl-CoA + H2O (R10782, EC 4.2.1.120). Catalysed by 4-hydroxybutyryl-CoA dehydratase / vinylacetyl-CoA-Delta-isomerase: abfD (CDR20291_2230).
* Acetaldehyde <=> Acetyl-CoA. Acetaldehyde + CoA + NAD+ <=> Acetyl-CoA + NADH + H+ (R00228, EC 1.2.1.10). Catalysed by acetaldehyde dehydrogenase (acetylating): CDR20291_1838; acetaldehyde dehydrogenase / alcohol dehydrogenase: adhE (CDR20291_0339), adhE (CDR20291_2800).
* 2-Oxoglutarate + Acetyl-CoA <=> (R)-2-Hydroxybutane-1,2,4-tricarboxylate. Acetyl-CoA + H2O + 2-Oxoglutarate <=> (R)-2-Hydroxybutane-1,2,4-tricarboxylate + CoA (R00271, EC 2.3.3.14). Catalysed by homocitrate synthase NifV: CDR20291_0762.
* 2-Oxoglutarate <=> L-Glutamate. L-Glutamate + NADP+ + H2O <=> 2-Oxoglutarate + Ammonia + NADPH + H+ (R00248, EC 1.4.1.13). Catalysed by glutamate synthase (NADPH) small chain: aspB (CDR20291_1386).
* 5'-Methylthioadenosine <=> 5-Methylthio-D-ribose. 5'-Methylthioadenosine + H2O <=> Adenine + 5-Methylthio-D-ribose (R01401, EC 3.2.2.9). Catalysed by adenosylhomocysteine nucleosidase: mtnN.
* 5'-Methylthioadenosine <=> S-Methyl-5-thio-D-ribose 1-phosphate. 5'-Methylthioadenosine + Orthophosphate <=> Adenine + S-Methyl-5-thio-D-ribose 1-phosphate (R01402, EC 2.4.2.28). Catalysed by purine-nucleoside/S-methyl-5'-thioadenosine phosphorylase / adenosine deaminase: CDR20291_2527.
* 4-Methylthio-2-oxobutanoic acid <=> L-Methionine. 4-Methylthio-2-oxobutanoic acid + L-Glutamate <=> L-Methionine + 2-Oxoglutarate (R07396, EC 2.6.1.57). Catalysed by aromatic-amino-acid transaminase: CDR20291_2269.
* L-Lysine <=> D-Lysine (R00460, EC 5.1.1.10). Catalysed by amino-acid racemase: racX (CDR20291_1941), CDR20291_2154.
* L-2-Aminoadipate <=> 2-Oxoadipate. L-2-Aminoadipate + 2-Oxoglutarate <=> 2-Oxoadipate + L-Glutamate (R01939, EC 2.6.1.39). Catalysed by 2-aminoadipate transaminase: CDR20291_2315, CDR20291_3524.
* Glycine <=> L-Serine. 5,10-Methylenetetrahydrofolate + Glycine + H2O <=> Tetrahydrofolate + L-Serine (R00945, EC 2.1.2.1). Catalysed by glycine hydroxymethyltransferase: glyA (CDR20291_2615), glyA (CDR20291_2725).
* D-Glycerate <=> 2-Phospho-D-glycerate. D-Glycerate + ATP <=> 2-Phospho-D-glycerate + ADP (R08572, EC 2.7.1.165). Catalysed by glycerate 2-kinase: garK (CDR20291_2923).
* alpha-D-Glucose 6-phosphate <=> beta-D-Glucose 6-phosphate (R02739, EC 5.3.1.9). Catalysed by glucose-6-phosphate isomerase: pgi.
* 2-Phosphoglycolate <=> Glycolate. 2-Phosphoglycolate + H2O <=> Glycolate + Orthophosphate (R01334, EC 3.1.3.18). Catalysed by phosphoglycolate phosphatase: CDR20291_2459, CDR20291_3443.
* Glyoxylate + L-Glutamate <=> 2-Oxoglutarate + Glycine. Glycine + 2-Oxoglutarate <=> Glyoxylate + L-Glutamate (R00372, EC 2.6.1.-). Catalysed by 2-aminoadipate transaminase: CDR20291_2315, CDR20291_3524.
* Glyoxylate <=> Glycine. L-Alanine + Glyoxylate <=> Pyruvate + Glycine (R00369, EC 2.6.1.-). Catalysed by 2-aminoadipate transaminase: CDR20291_2315, CDR20291_3524.
* Uridine <=> alpha-D-Ribose 1-phosphate. Uridine + Orthophosphate <=> Uracil + alpha-D-Ribose 1-phosphate (R01876, EC 2.4.2.2). Catalysed by pyrimidine-nucleoside phosphorylase: deoA (CDR20291_1063); purine/pyrimidine-nucleoside phosphorylase: CDR20291_1558.
* D-Ribulose 1-phosphate <=> Glycerone phosphate. D-Ribulose 1-phosphate <=> Glycerone phosphate + Glycolaldehyde (R12696, EC 4.1.2.17). Catalysed by L-fuculose-phosphate aldolase: CDR20291_2175.
* N6-Acetyl-LL-2,6-diaminoheptanedioate <=> LL-2,6-Diaminoheptanedioate. N6-Acetyl-LL-2,6-diaminoheptanedioate + H2O <=> Acetate + LL-2,6-Diaminoheptanedioate (R02733, EC 3.5.1.47). Catalysed by N-acetyldiaminopimelate deacetylase: CDR20291_3081.
* UDP-glucose <=> UDP-glucuronate. UDP-glucose + H2O + 2 NAD+ <=> UDP-glucuronate + 2 NADH + 2 H+ (R00286, EC 1.1.1.22). Catalysed by UDPglucose 6-dehydrogenase: rkpK (CDR20291_2659).
* Xylitol <=> D-Xylulose. Xylitol + NAD+ <=> D-Xylulose + NADH + H+ (R01896, EC 1.1.1.14). Catalysed by L-iditol 2-dehydrogenase: CDR20291_0433, CDR20291_2177, CDR20291_2212, gatD (CDR20291_2213).
* D-Xylulose <=> D-Xylulose 5-phosphate. ATP + D-Xylulose <=> ADP + D-Xylulose 5-phosphate (R01639, EC 2.7.1.17). Catalysed by xylulokinase: xylB (CDR20291_2899).
* (3S)-3-Hydroxyadipyl-CoA <=> 3-Oxoadipyl-CoA. (3S)-3-Hydroxyadipyl-CoA + NAD+ <=> 3-Oxoadipyl-CoA + NADH + H+ (R06941, EC 1.1.1.157). Catalysed by 3-hydroxybutyryl-CoA dehydrogenase: hbd (CDR20291_0914).
* (Z)-But-2-ene-1,2,3-tricarboxylate <=> (2S,3R)-3-Hydroxybutane-1,2,3-tricarboxylate. (2S,3R)-3-Hydroxybutane-1,2,3-tricarboxylate <=> (Z)-But-2-ene-1,2,3-tricarboxylate + H2O (R04425, EC 4.2.1.99). Catalysed by aconitate hydratase A / 2-methylisocitrate dehydratase: CDR20291_0763.
* Oxaloacetate <=> L-Aspartate. L-Aspartate + 2-Oxoglutarate <=> Oxaloacetate + L-Glutamate (R00355, EC 2.6.1.1). Catalysed by aspartate aminotransferase: aspC, CDR20291_1180; aspartate aminotransferase: CDR20291_2719.
* CO2 <=> Formylmethanofuran. Formylmethanofuran + 2 Oxidized ferredoxin + H2O <=> Methanofuran + 2 Reduced ferredoxin + CO2 + 2 H+ (R03015, EC 1.2.7.12). Catalysed by formylmethanofuran dehydrogenase subunit E: CDR20291_0172.
* N-Acetyl-L-citrulline <=> L-Citrulline. N-Acetyl-L-citrulline + H2O <=> Acetate + L-Citrulline (R09107, EC 3.5.1.16). Catalysed by acetylornithine deacetylase: argE.
* Anthraniloyl-CoA <=> 2-Methylquinolin-4-ol. Anthraniloyl-CoA + 2 Malonyl-CoA <=> 2-Methylquinolin-4-ol + 3 CO2 + 3 CoA (R12049, EC 2.3.1.-). Catalysed by acyl carrier protein: acpP (CDR20291_0918), acpP (CDR20291_1021).
* Acetyl-CoA <=> 5-Methyl-5,6,7,8-tetrahydromethanopterin. Acetyl-CoA + 5,6,7,8-Tetrahydromethanopterin <=> CoA + 5-Methyl-5,6,7,8-tetrahydromethanopterin + CO (R09096). Catalysed by acetyl-CoA decarbonylase/synthase, CODH/ACS complex subunit delta: CDR20291_0652; acetyl-CoA decarbonylase/synthase, CODH/ACS complex subunit gamma: CDR20291_0653.
* D-Glyceraldehyde 3-phosphate <=> 3-Phospho-D-glycerate. D-Glyceraldehyde 3-phosphate + NADP+ + H2O <=> 3-Phospho-D-glycerate + NADPH + H+ (R01058, EC 1.2.1.9). Catalysed by glyceraldehyde-3-phosphate dehydrogenase (NADP+): gapN (CDR20291_0507).
* Thiamin monophosphate <=> Thiamine. Thiamin monophosphate + H2O <=> Thiamine + Orthophosphate (R02135, EC 3.1.3.100). Catalysed by ribosome biogenesis GTPase / thiamine phosphate phosphatase: CDR20291_2462, CDR20291_3212.
* Thiamine <=> Thiamin diphosphate. ATP + Thiamine <=> AMP + Thiamin diphosphate (R00619, EC 2.7.6.2). Catalysed by thiamine pyrophosphokinase: CDR20291_2460.
* 2-trans,6-trans-Farnesal <=> Farnesoic acid. 2-trans,6-trans-Farnesal + NAD+ + H2O <=> Farnesoic acid + NADH + H+ (R08146, EC 1.2.1.3). Catalysed by aldehyde dehydrogenase (NAD+): aldH.
* 5,6-Dihydrouracil <=> 3-Ureidopropionate. 5,6-Dihydrouracil + H2O <=> 3-Ureidopropionate (R02269, EC 3.5.2.2). Catalysed by dihydropyrimidinase: CDR20291_1990, CDR20291_3034.
* (R)-5,6-Dihydrothymine <=> (R)-3-Ureidoisobutyrate. (R)-5,6-Dihydrothymine + H2O <=> (R)-3-Ureidoisobutyrate (R03055, EC 3.5.2.2). Catalysed by dihydropyrimidinase: CDR20291_1990, CDR20291_3034.
* Dethiobiotin <=> Biotin. Dethiobiotin + Sulfur donor + 2 S-Adenosyl-L-methionine + 2 e- + 2 H+ <=> Biotin + 2 L-Methionine + 2 5'-Deoxyadenosine (R01078, EC 2.8.1.6). Catalysed by biotin synthase: CDR20291_0300, CDR20291_2061.
* L-Threonine <=> 2-Oxobutanoate. L-Threonine <=> 2-Oxobutanoate + Ammonia (R00996, EC 4.3.1.19). Catalysed by threonine dehydratase: tdcB (CDR20291_2406).
* Ammonia <=> L-Glutamine. ATP + L-Glutamate + Ammonia <=> ADP + Orthophosphate + L-Glutamine (R00253, EC 6.3.1.2). Catalysed by glutamine synthetase: glnA (CDR20291_1185).
* Propanoyl-CoA <=> Propenoyl-CoA. Electron-transferring flavoprotein + Propanoyl-CoA <=> Reduced electron-transferring flavoprotein + Propenoyl-CoA (R04432, EC 1.3.8.1). Catalysed by butyryl-CoA dehydrogenase: bcd2.
* Ascorbate <=> L-Ascorbate 6-phosphate. Protein N(pi)-phospho-L-histidine + Ascorbate <=> Protein histidine + L-Ascorbate 6-phosphate (R07671, EC 2.7.1.194). Catalysed by ascorbate PTS system EIIB component: CDR20291_3491; ascorbate PTS system EIIC component: CDR20291_3490.
* L-Ribulose 5-phosphate <=> D-Xylulose 5-phosphate (R05850, EC 5.1.3.4). Catalysed by L-ribulose-5-phosphate 4-epimerase: CDR20291_0034, araD (CDR20291_2176).
* D-Altronate <=> 2-Dehydro-3-deoxy-D-gluconate. D-Altronate <=> 2-Dehydro-3-deoxy-D-gluconate + H2O (R01540, EC 4.2.1.7). Catalysed by altronate dehydratase small subunit: uxaA' (CDR20291_2767), CDR20291_2839; altronate dehydratase large subunit: uxaA (CDR20291_2768), CDR20291_2838.
* L-Serine <=> Pyruvate. L-Serine <=> Pyruvate + Ammonia (R00220, EC 4.3.1.17, 4.3.1.19). Catalysed by L-serine dehydratase: sdaB (CDR20291_3082); threonine dehydratase: tdcB.
* UMP <=> UDP. ATP + UMP <=> ADP + UDP (R00158, EC 2.7.4.22). Catalysed by uridylate kinase: pyrH (CDR20291_2045).
* N4-Acetylaminobutanal <=> 4-Acetamidobutanoate. N4-Acetylaminobutanal + NAD+ + H2O <=> 4-Acetamidobutanoate + NADH + H+ (R05050, EC 1.2.1.3). Catalysed by aldehyde dehydrogenase (NAD+): aldH.
* D-Ribulose 5-phosphate <=> D-Arabinose 5-phosphate. D-Arabinose 5-phosphate <=> D-Ribulose 5-phosphate (R01530, EC 5.3.1.13). Catalysed by arabinose-5-phosphate isomerase: CDR20291_2863.
* (S)-1-Pyrroline-5-carboxylate <=> L-Proline. L-Proline + NADP+ <=> (S)-1-Pyrroline-5-carboxylate + NADPH + H+ (R01251, EC 1.5.1.2). Catalysed by pyrroline-5-carboxylate reductase: proC1 (CDR20291_1345), proC2 (CDR20291_3142).
* Sulfite <=> Hydrogen sulfide. Hydrogen sulfide + 3 NADP+ + 3 H2O <=> Sulfite + 3 NADPH + 3 H+ (R00858, EC 1.8.1.2). Catalysed by anaerobic sulfite reductase subunit C: asrC (CDR20291_2130); anaerobic sulfite reductase subunit A: asrA (CDR20291_2132); anaerobic sulfite reductase subunit B: asrB (CDR20291_2131).
* 1-Acyl-sn-glycerol 3-phosphate <=> Phosphatidate. Phosphatidate + CoA <=> 1-Acyl-sn-glycerol 3-phosphate + Acyl-CoA (R02241, EC 2.3.1.51). Catalysed by 1-acyl-sn-glycerol-3-phosphate acyltransferase: CDR20291_1620, CDR20291_1712.
* Octanoyl-[acp] <=> [Glycine cleavage system H]-N6-octanoyl-L-lysine. Octanoyl-[acp] + Glycine cleavage system H <=> [Glycine cleavage system H]-N6-octanoyl-L-lysine + Acyl-carrier protein (R12428, EC 2.3.1.181). Catalysed by lipoyl(octanoyl) transferase: CDR20291_0660.
* 2,5-Dioxopentanoate <=> 2-Oxoglutarate. 2,5-Dioxopentanoate + NADP+ + H2O <=> 2-Oxoglutarate + NADPH + H+ (R00264, EC 1.2.1.3). Catalysed by aldehyde dehydrogenase (NAD+): aldH.
* (S)-1-Pyrroline-5-carboxylate <=> L-Proline. L-Proline + NAD+ <=> (S)-1-Pyrroline-5-carboxylate + NADH + H+ (R01248, EC 1.5.1.2). Catalysed by pyrroline-5-carboxylate reductase: proC1, proC2.
* 1,6-Anhydro-N-acetyl-beta-muramate <=> N-Acetylmuramic acid 6-phosphate. ATP + 1,6-Anhydro-N-acetyl-beta-muramate + H2O <=> ADP + N-Acetylmuramic acid 6-phosphate (R12755, EC 2.7.1.170). Catalysed by anhydro-N-acetylmuramic acid kinase: CDR20291_2886.
* 4-Aminobutanoate <=> Succinate semialdehyde. 4-Aminobutanoate + 2-Oxoglutarate <=> Succinate semialdehyde + L-Glutamate (R01648, EC 2.6.1.19). Catalysed by 4-aminobutyrate aminotransferase: gabT (CDR20291_2064).
* Prephenate <=> L-Arogenate. Oxaloacetate + L-Arogenate <=> L-Aspartate + Prephenate (R01731, EC 2.6.1.57). Catalysed by aromatic-amino-acid transaminase: CDR20291_2269.
* alpha-D-Glucose 6-phosphate <=> D-Glucose 1-phosphate. D-Glucose 1-phosphate <=> alpha-D-Glucose 6-phosphate (R00959, EC 5.4.2.2). Catalysed by phosphoglucomutase: pgm1, pgm2.
* Phosphatidate <=> CDP-diacylglycerol. CTP + Phosphatidate <=> Diphosphate + CDP-diacylglycerol (R01799, EC 2.7.7.41). Catalysed by phosphatidate cytidylyltransferase: sA (CDR20291_2041).
* L-Ornithine <=> D-Ornithine (R00672, EC 5.1.1.10, 5.1.1.12). Catalysed by ornithine racemase: CDR20291_0391; amino-acid racemase: racX, CDR20291_2154.
* L-Arogenate <=> L-Phenylalanine. L-Arogenate <=> L-Phenylalanine + H2O + CO2 (R00691, EC 4.2.1.51). Catalysed by chorismate mutase / prephenate dehydratase: pheA.
* CO <=> Acetyl-CoA. Acetyl-CoA + Tetrahydrosarcinapterin <=> CoA + 5-Methyl-H4SPT + CO (R10219). Catalysed by acetyl-CoA decarbonylase/synthase, CODH/ACS complex subunit delta: CDR20291_0652; acetyl-CoA decarbonylase/synthase, CODH/ACS complex subunit gamma: CDR20291_0653.
* Nitrite <=> Ammonia. Ammonia + 2 H2O + 6 Oxidized ferredoxin <=> Nitrite + 6 Reduced ferredoxin + 6 H+ (R00790, EC 1.7.7.1). Catalysed by ferredoxin-nitrite reductase: CDR20291_2323.
* UDP-N-acetyl-alpha-D-glucosamine <=> UDP-N-acetyl-D-mannosamine (R00420, EC 5.1.3.14). Catalysed by UDP-N-acetylglucosamine 2-epimerase (non-hydrolysing): mnaA (CDR20291_0889).
* Ubiquinone + NADH + H+ => Ubiquinol + NAD+. Ubiquinone + NADH + H+ + 4 H+ <=> Ubiquinol + NAD+ + 4 H+ (R11945, EC 7.1.1.2). Catalysed by NADH-quinone oxidoreductase subunit E: hymA (CDR20291_3227); NADH-quinone oxidoreductase subunit F: hymB (CDR20291_3228); NADH-quinone oxidoreductase subunit G: hymC (CDR20291_3229).
* D-Ribose 5-phosphate <=> 5-Phospho-alpha-D-ribose 1-diphosphate. ATP + D-Ribose 5-phosphate <=> AMP + 5-Phospho-alpha-D-ribose 1-diphosphate (R01049, EC 2.7.6.1). Catalysed by ribose-phosphate pyrophosphokinase: prs (CDR20291_3351).
* 2-Oxoadipate <=> Glutaryl-CoA. 2-Oxoadipate + CoA + NAD+ <=> Glutaryl-CoA + CO2 + NADH + H+ (R01933, EC 1.2.1.-). Catalysed by dihydrolipoyl dehydrogenase: acoL, CDR20291_0650.
* Malonyl-[acyl-carrier protein] + Hexadecanoyl-[acp] <=> 3-Oxostearoyl-[acp]. Hexadecanoyl-[acp] + Malonyl-[acyl-carrier protein] <=> 3-Oxostearoyl-[acp] + Acyl-carrier protein + CO2 (R07762, EC 2.3.1.179). Catalysed by 3-oxoacyl-[acyl-carrier-protein] synthase II: fabF.
* 3-Oxostearoyl-[acp] <=> (3R)-3-Hydroxyoctadecanoyl-[acyl-carrier protein]. 3-Oxostearoyl-[acp] + NADPH + H+ <=> (3R)-3-Hydroxyoctadecanoyl-[acyl-carrier protein] + NADP+ (R07763, EC 1.1.1.100). Catalysed by 3-oxoacyl-[acyl-carrier protein] reductase: fabG, CDR20291_2463.
* (3R)-3-Hydroxyoctadecanoyl-[acyl-carrier protein] <=> (2E)-Octadecenoyl-[acp]. (3R)-3-Hydroxyoctadecanoyl-[acyl-carrier protein] <=> (2E)-Octadecenoyl-[acp] + H2O (R07764, EC 2.3.1.-, 4.2.1.-). Catalysed by 3-hydroxyacyl-[acyl-carrier-protein] dehydratase: fabZ.
* (2E)-Octadecenoyl-[acp] <=> Octadecanoyl-[acyl-carrier protein]. (2E)-Octadecenoyl-[acp] + NADH + H+ <=> Octadecanoyl-[acyl-carrier protein] + NAD+ (R07765, EC 1.3.1.9). Catalysed by enoyl-[acyl-carrier protein] reductase II: fabK.
* Octanoic acid <=> [Lipoyl-carrier protein E2]-N6-octanoyl-L-lysine. ATP + Octanoic acid + Lipoyl-carrier protein E2 <=> [Lipoyl-carrier protein E2]-N6-octanoyl-L-lysine + AMP + Diphosphate (R12429, EC 6.3.1.20). Catalysed by lipoate---protein ligase: CDR20291_0035, lplA (CDR20291_1552).
* CoA <=> Acyl-carrier protein. CoA + Apo-[acyl-carrier protein] <=> Adenosine 3',5'-bisphosphate + Acyl-carrier protein (R01625, EC 2.7.8.7). Catalysed by holo-[acyl-carrier protein] synthase: acpS (CDR20291_3302).
* Butanoyl-CoA <=> Acetoacetyl-CoA. Butanoyl-CoA + Acetoacetate <=> Butanoic acid + Acetoacetyl-CoA (R01365, EC 2.8.3.9). Catalysed by acetate CoA/acetoacetate CoA-transferase alpha subunit: ctfA (CDR20291_2565); acetate CoA/acetoacetate CoA-transferase beta subunit: ctfB (CDR20291_2566).
* Acetoacetyl-CoA <=> Acetoacetate. Acetoacetyl-CoA + Acetate <=> Acetoacetate + Acetyl-CoA (R01359, EC 2.8.3.8). Catalysed by acetate CoA/acetoacetate CoA-transferase alpha subunit: ctfA; acetate CoA/acetoacetate CoA-transferase beta subunit: ctfB.
* Acetoacetyl-CoA <=> (S)-3-Hydroxybutanoyl-CoA. (S)-3-Hydroxybutanoyl-CoA + NADP+ <=> Acetoacetyl-CoA + NADPH + H+ (R01976, EC 1.1.1.157). Catalysed by 3-hydroxybutyryl-CoA dehydrogenase: hbd.
* 3-Oxopropanoate <=> beta-Alanine. beta-Alanine + 2-Oxoglutarate <=> 3-Oxopropanoate + L-Glutamate (R00908, EC 2.6.1.19). Catalysed by 4-aminobutyrate aminotransferase: gabT.
* Propenoyl-CoA <=> Propanoyl-CoA. Propanoyl-CoA + NAD+ <=> Propenoyl-CoA + NADH + H+ (R10161, EC 1.3.1.95). Catalysed by acrylyl-CoA reductase (NADH): CDR20291_0734.
* Propanoyl-CoA <=> Propanoyl phosphate. Propanoyl-CoA + Orthophosphate <=> Propanoyl phosphate + CoA (R00921, EC 2.3.1.8). Catalysed by putative phosphotransacetylase: CDR20291_2571.
* L-Glutamate <=> L-Glutamine. L-Glutamine + H2O <=> L-Glutamate + Ammonia (R00256, EC 3.5.1.2, 6.3.5.5). Catalysed by glutaminase: glsA (CDR20291_0483); carbamoyl-phosphate synthase large subunit: pyrAB1, pyrAB2; carbamoyl-phosphate synthase small subunit: pyrAA1, pyrAA2.
* 2-Oxoglutaramate <=> 2-Oxoglutarate. 2-Oxoglutaramate + H2O <=> 2-Oxoglutarate + Ammonia (R00269, EC 3.5.1.3). Catalysed by omega-amidase: CDR20291_0430.
* L-Glutamate <=> D-Glutamate (R00260, EC 5.1.1.3). Catalysed by glutamate racemase: murI (CDR20291_3399).
* 2-Oxoglutarate <=> L-Glutamate. 2 L-Glutamate + NADP+ <=> L-Glutamine + 2-Oxoglutarate + NADPH + H+ (R00114, EC 1.4.1.13). Catalysed by glutamate synthase (NADPH) small chain: aspB.
* 2-Oxoglutarate <=> L-Glutamate. L-Glutamate + NAD+ + H2O <=> 2-Oxoglutarate + Ammonia + NADH + H+ (R00243, EC 1.4.1.2). Catalysed by glutamate dehydrogenase: gluD (CDR20291_0180).
* 2-Hydroxy-3-oxopropanoate <=> 2-Dehydro-3-deoxy-D-glucarate. 2-Hydroxy-3-oxopropanoate + Pyruvate <=> 2-Dehydro-3-deoxy-D-glucarate (R03277, EC 4.1.2.20). Catalysed by 2-dehydro-3-deoxyglucarate aldolase: CDR20291_1924.
* (4R)-4-Hydroxy-2-oxoglutarate <=> L-erythro-4-Hydroxyglutamate. L-erythro-4-Hydroxyglutamate + 2-Oxoglutarate <=> (4R)-4-Hydroxy-2-oxoglutarate + L-Glutamate (R05052, EC 2.6.1.1). Catalysed by aspartate aminotransferase: aspC, CDR20291_1180; aspartate aminotransferase: CDR20291_2719.
* Pyridoxine <=> Pyridoxine phosphate. ATP + Pyridoxine <=> ADP + Pyridoxine phosphate (R01909, EC 2.7.1.35). Catalysed by pyridoxine kinase: CDR20291_1195.
* Glycine <=> L-Threonine. L-Threonine <=> Glycine + Acetaldehyde (R00751, EC 4.1.2.48). Catalysed by threonine aldolase: ltaE (CDR20291_2478).
* Ammonia <=> Hydroxylamine. Ammonia + NAD+ + H2O <=> Hydroxylamine + NADH + H+ (R00143, EC 1.7.99.1). Catalysed by hydroxylamine reductase: hcp (CDR20291_2074).
* alpha-Aminopropiononitrile <=> Alanine. alpha-Aminopropiononitrile + 2 H2O <=> Alanine + Ammonia (R03542, EC 3.5.5.1). Catalysed by nitrilase: CDR20291_2733.
* gamma-Amino-gamma-cyanobutanoate <=> Glutamate. gamma-Amino-gamma-cyanobutanoate + 2 H2O <=> Glutamate + Ammonia (R01887, EC 3.5.5.1). Catalysed by nitrilase: CDR20291_2733.
* Acetate <=> Acetyl-CoA. ATP + Acetate + CoA <=> ADP + Acetyl-CoA + Orthophosphate (R00229, EC 6.2.1.13). Catalysed by acetate---CoA ligase (ADP-forming): CDR20291_2102.
* Acetaldehyde <=> Acetate. Acetaldehyde + NAD+ + H2O <=> Acetate + NADH + H+ (R00710, EC 1.2.1.3). Catalysed by aldehyde dehydrogenase (NAD+): aldH.
* Methylphosphonate <=> alpha-D-Ribose 1-methylphosphonate 5-triphosphate. ATP + Methylphosphonate <=> alpha-D-Ribose 1-methylphosphonate 5-triphosphate + Adenine (R10185, EC 2.7.8.37). Catalysed by alpha-D-ribose 1-methylphosphonate 5-triphosphate synthase subunit PhnL: phnL (CDR20291_3368); alpha-D-ribose 1-methylphosphonate 5-triphosphate synthase subunit PhnI: phnI (CDR20291_3371); alpha-D-ribose 1-methylphosphonate 5-triphosphate synthase subunit PhnH: phnH (CDR20291_3372); alpha-D-ribose 1-methylphosphonate 5-triphosphate synthase subunit PhnG: phnG (CDR20291_3373).
* alpha-D-Ribose 1-methylphosphonate 5-triphosphate <=> alpha-D-Ribose 1-methylphosphonate 5-phosphate. alpha-D-Ribose 1-methylphosphonate 5-triphosphate + H2O <=> alpha-D-Ribose 1-methylphosphonate 5-phosphate + Diphosphate (R10186, EC 3.6.1.63). Catalysed by alpha-D-ribose 1-methylphosphonate 5-triphosphate diphosphatase: phnM (CDR20291_3367).
* alpha-D-Ribose 1-methylphosphonate 5-phosphate <=> alpha-D-Ribose 1,2-cyclic phosphate 5-phosphate. alpha-D-Ribose 1-methylphosphonate 5-phosphate + S-Adenosyl-L-methionine + Reduced acceptor <=> alpha-D-Ribose 1,2-cyclic phosphate 5-phosphate + Methane + L-Methionine + 5'-Deoxyadenosine + Acceptor (R10204, EC 4.7.1.1). Catalysed by alpha-D-ribose 1-methylphosphonate 5-phosphate C-P lyase: phnJ (CDR20291_3370).
* alpha-D-Ribose 1,2-cyclic phosphate 5-phosphate <=> D-Ribose 1,5-bisphosphate. alpha-D-Ribose 1,2-cyclic phosphate 5-phosphate + H2O <=> D-Ribose 1,5-bisphosphate (R10205, EC 3.1.4.55). Catalysed by phosphoribosyl 1,2-cyclic phosphate phosphodiesterase: CDR20291_0618.
* (S)-Lactate <=> (R)-Lactate (R01450, EC 5.1.2.1). Catalysed by lactate racemase: CDR20291_1007.
* Pyruvate <=> Acetyl-CoA. Acetyl-CoA + Formate <=> CoA + Pyruvate (R00212, EC 2.3.1.54). Catalysed by formate C-acetyltransferase: plfB (CDR20291_0687).
* Pyruvate <=> (S)-Lactate. (S)-Lactate + NAD+ <=> Pyruvate + NADH + H+ (R00703, EC 1.1.1.27). Catalysed by L-lactate dehydrogenase: ldh (CDR20291_2070).
* Pyruvate <=> (R)-Lactate. (R)-Lactate + NAD+ <=> Pyruvate + NADH + H+ (R00704, EC 1.1.1.28). Catalysed by D-lactate dehydrogenase: ldhA (CDR20291_0365).
* Pyruvate <=> L-Cysteine. L-Cysteine + H2O <=> Hydrogen sulfide + Pyruvate + Ammonia (R00782, EC 4.4.1.13). Catalysed by cysteine-S-conjugate beta-lyase: CDR20291_1850, CDR20291_2377, CDR20291_2584, CDR20291_2622, malY, CDR20291_3263.
* L-Cystine <=> Thiocysteine. L-Cystine + H2O <=> Pyruvate + Ammonia + Thiocysteine (R02408, EC 4.4.1.13). Catalysed by cysteine-S-conjugate beta-lyase: CDR20291_1850, CDR20291_2377, CDR20291_2584, CDR20291_2622, malY, CDR20291_3263.
* L-Cysteate <=> 3-Sulfopyruvate. L-Cysteate + 2-Oxoglutarate <=> 3-Sulfopyruvate + L-Glutamate (R02433, EC 2.6.1.1). Catalysed by aspartate aminotransferase: aspC, CDR20291_1180; aspartate aminotransferase: CDR20291_2719.
* D-Alanine <=> D-Alanyl-D-alanine. ATP + 2 D-Alanine <=> ADP + Orthophosphate + D-Alanyl-D-alanine (R01150, EC 6.3.2.4). Catalysed by D-alanine-D-alanine ligase: ddl (CDR20291_1255).
* D-Alanine <=> O-D-Alanyl-poly(ribitol phosphate). ATP + D-Alanine + Poly(ribitol phosphate) <=> AMP + Diphosphate + O-D-Alanyl-poly(ribitol phosphate) (R02718, EC 6.1.1.13). Catalysed by D-alanine--poly(phosphoribitol) ligase subunit 1: dltA (CDR20291_2744); D-alanine--poly(phosphoribitol) ligase subunit 2: dltC (CDR20291_2742).
* Pyruvate <=> Mercaptopyruvate. Mercaptopyruvate + Thioredoxin <=> Hydrogen sulfide + Pyruvate + Thioredoxin disulfide (R03105, EC 2.8.1.2). Catalysed by thiosulfate/3-mercaptopyruvate sulfurtransferase: sseA (CDR20291_1384).
* L-Cysteine <=> D-Cysteine (R00903, EC 5.1.1.10). Catalysed by amino-acid racemase: racX, CDR20291_2154.
* 3-Sulfinylpyruvate <=> 3-Sulfino-L-alanine. 3-Sulfino-L-alanine + 2-Oxoglutarate <=> 3-Sulfinylpyruvate + L-Glutamate (R02619, EC 2.6.1.1). Catalysed by aspartate aminotransferase: aspC, CDR20291_1180; aspartate aminotransferase: CDR20291_2719.
* 3-Sulfino-L-alanine <=> Sulfur dioxide. 3-Sulfino-L-alanine <=> L-Alanine + Sulfur dioxide (R00863, EC 4.1.1.12). Catalysed by aspartate 4-decarboxylase: aspD (CDR20291_2407).
* L-Cysteine + [Enzyme]-cysteine <=> [Enzyme]-S-sulfanylcysteine. [Enzyme]-cysteine + L-Cysteine <=> [Enzyme]-S-sulfanylcysteine + L-Alanine (R07460, EC 2.8.1.7). Catalysed by cysteine desulfurase: iscS1 (CDR20291_0681), iscS2 (CDR20291_1119).
* Pyruvate <=> (R)-Lactate. (R)-Lactate + 2 NAD+ + 2 Reduced ferredoxin <=> Pyruvate + 2 NADH + 2 Oxidized ferredoxin (R13049, EC 1.1.1.436). Catalysed by lactate dehydrogenase (NAD+,ferredoxin) subunit LctD: CDR20291_1010; lactate dehydrogenase (NAD+,ferredoxin) subunit LctC: etfA3 (CDR20291_1009); lactate dehydrogenase (NAD+,ferredoxin) subunit LctB: etfB3 (CDR20291_1008).
* Pyruvate <=> (S)-Lactate. (S)-Lactate + 2 NAD+ + 2 Reduced ferredoxin <=> Pyruvate + 2 NADH + 2 Oxidized ferredoxin (R13050, EC 1.1.1.436). Catalysed by lactate dehydrogenase (NAD+,ferredoxin) subunit LctD: CDR20291_1010; lactate dehydrogenase (NAD+,ferredoxin) subunit LctC: etfA3; lactate dehydrogenase (NAD+,ferredoxin) subunit LctB: etfB3.
* Mercaptopyruvate <=> L-Cysteine. L-Cysteine + 2-Oxoglutarate <=> Mercaptopyruvate + Glutamate (R00896, EC 2.6.1.1). Catalysed by aspartate aminotransferase: aspC, CDR20291_1180; aspartate aminotransferase: CDR20291_2719.
* Phosphoenolpyruvate <=> Pyruvate. Nucleoside triphosphate + Pyruvate <=> NDP + Phosphoenolpyruvate (R02320, EC 2.7.1.40). Catalysed by pyruvate kinase: pykF.
* Oxaloacetate <=> L-Aspartate. L-Aspartate + H2O + Oxygen <=> Oxaloacetate + Ammonia + Hydrogen peroxide (R00357, EC 1.4.3.16). Catalysed by L-aspartate oxidase: nadB.
* L-Threonine <=> L-Threonine O-3-phosphate. L-Threonine + ATP <=> L-Threonine O-3-phosphate + ADP (R06531, EC 2.7.1.177). Catalysed by L-threonine kinase: CDR20291_3253.
* L-Threonine O-3-phosphate <=> D-1-Aminopropan-2-ol O-phosphate. L-Threonine O-3-phosphate <=> D-1-Aminopropan-2-ol O-phosphate + CO2 (R06530, EC 4.1.1.81). Catalysed by threonine-phosphate decarboxylase: CDR20291_2580, cobD (CDR20291_3254).
* 2-Oxoglutarate <=> Succinyl-CoA. 2-Oxoglutarate + CoA + NAD+ <=> Succinyl-CoA + CO2 + NADH + H+ (R08549, EC 1.2.1.105). Catalysed by dihydrolipoyl dehydrogenase: acoL, CDR20291_0650.
* D-Glutamate <=> D-Glutamine. D-Glutamine + H2O <=> D-Glutamate + Ammonia (R01579, EC 3.5.1.2). Catalysed by glutaminase: glsA.
* L-Glutamine <=> D-Glutamine (R00579, EC 5.1.1.10). Catalysed by amino-acid racemase: racX, CDR20291_2154.
* 5'-Methylthioadenosine <=> 5'-S-Methyl-5'-thioinosine. 5'-Methylthioadenosine + H2O <=> 5'-S-Methyl-5'-thioinosine + Ammonia (R09660, EC 3.5.4.31). Catalysed by 5-methylthioadenosine/S-adenosylhomocysteine deaminase: CDR20291_1989, CDR20291_1996, CDR20291_2593.
* 4-Hydroxybutanoic acid <=> Succinate semialdehyde. 4-Hydroxybutanoic acid + NAD+ <=> Succinate semialdehyde + NADH + H+ (R01644, EC 1.1.1.61). Catalysed by 4-hydroxybutyrate dehydrogenase: abfH (CDR20291_2227).
* 4-Hydroxybutanoic acid <=> 4-Hydroxybutyryl-CoA. 4-Hydroxybutanoic acid + Acetyl-CoA <=> 4-Hydroxybutyryl-CoA + Acetate (R05336, EC 2.8.3.-). Catalysed by 4-hydroxybutyrate CoA-transferase: abfT (CDR20291_2228).
* 2-Methylpropanoyl-CoA <=> 2-Methylprop-2-enoyl-CoA. 2-Methylpropanoyl-CoA + Acceptor <=> 2-Methylprop-2-enoyl-CoA + Reduced acceptor (R02661, EC 1.3.8.1). Catalysed by butyryl-CoA dehydrogenase: bcd2.
* (S)-Methylmalonate semialdehyde <=> Methylmalonate. (S)-Methylmalonate semialdehyde + NAD+ + H2O <=> Methylmalonate + NADH + H+ (R03869, EC 1.2.1.3). Catalysed by aldehyde dehydrogenase (NAD+): aldH.
* L-Phenylalanine <=> N-Acetyl-L-phenylalanine. Acetyl-CoA + L-Phenylalanine <=> CoA + N-Acetyl-L-phenylalanine (R00693, EC 2.3.1.53). Catalysed by L-phenylalanine/L-methionine N-acetyltransferase: CDR20291_2032.
* (S)-4-Hydroxymandelate <=> 4-Hydroxyphenylglyoxylate. (S)-4-Hydroxymandelate + Oxygen <=> 4-Hydroxyphenylglyoxylate + Hydrogen peroxide (R06633, EC 1.1.3.46). Catalysed by 4-hydroxymandelate oxidase: CDR20291_1103, CDR20291_2274.
* Dihydrokaempferol <=> Maesopsin (R13084). Catalysed by chalcone isomerase: CDR20291_3493.
* Taxifolin <=> Quercetin. Quercetin <=> Taxifolin (R13067). Catalysed by flavone/flavonol reductase: CDR20291_3496.
* Taxifolin <=> Alphitonin (R13083). Catalysed by chalcone isomerase: CDR20291_3493.
* Glycerone phosphate <=> Methylglyoxal. Glycerone phosphate <=> Methylglyoxal + Orthophosphate (R01016, EC 4.2.3.3). Catalysed by methylglyoxal synthase: mgsA (CDR20291_0990).
* D-Fructose 6-phosphate <=> D-Fructose 1,6-bisphosphate. Diphosphate + D-Fructose 6-phosphate <=> Orthophosphate + D-Fructose 1,6-bisphosphate (R00764, EC 2.7.1.90). Catalysed by ATP-dependent phosphofructokinase / diphosphate-dependent phosphofructokinase: CDR20291_2948.
